EC_HMR_wBiomass (SysBioChalmers/EnzymeConstrained_humanModels): Transport (part 79 of 102)
Organism: Homo sapiens
22879 reactions.
The model file names no subsystems; reactions are grouped by the subsystem or pathway that their identifiers have in BiGG, VMH, KEGG or MetaCyc, so a group may be only a fragment of its pathway.

17966. (No12) (HMR_0356No12)
   4.62963e-05 prot_P15090 [peroxisome] + pmet_HMR_0356 [extracellular] → omega-3-arachidonic acid [cytosol]

17967. (No13) (HMR_0356No13)
   4.62963e-05 prot_A6NFH5 [peroxisome] + pmet_HMR_0356 [extracellular] → omega-3-arachidonic acid [cytosol]

17968. (No14) (HMR_0356No14)
   4.62963e-05 prot_Q0Z7S8 [peroxisome] + pmet_HMR_0356 [extracellular] → omega-3-arachidonic acid [cytosol]

17969. (No1) (HMR_0360No1)
   4.62963e-05 prot_Q9Y2P4 [peroxisome] + pmet_HMR_0360 [extracellular] → EPA [cytosol]

17970. (No2) (HMR_0360No2)
   4.62963e-05 prot_P05413 [peroxisome] + pmet_HMR_0360 [extracellular] → EPA [cytosol]

17971. (No3) (HMR_0360No3)
   4.62963e-05 prot_Q6PCB7 [peroxisome] + pmet_HMR_0360 [extracellular] → EPA [cytosol]

17972. (No4) (HMR_0360No4)
   4.62963e-05 prot_P16671 [peroxisome] + pmet_HMR_0360 [extracellular] → EPA [cytosol]

17973. (No5) (HMR_0360No5)
   4.62963e-05 prot_Q5K4L6 [peroxisome] + pmet_HMR_0360 [extracellular] → EPA [cytosol]

17974. (No6) (HMR_0360No6)
   4.62963e-05 prot_P12104 [peroxisome] + pmet_HMR_0360 [extracellular] → EPA [cytosol]

17975. (No7) (HMR_0360No7)
   4.62963e-05 prot_P07148 [peroxisome] + pmet_HMR_0360 [extracellular] → EPA [cytosol]

17976. (No8) (HMR_0360No8)
   4.62963e-05 prot_O15540 [peroxisome] + pmet_HMR_0360 [extracellular] → EPA [cytosol]

17977. (No9) (HMR_0360No9)
   4.62963e-05 prot_Q01469 [peroxisome] + pmet_HMR_0360 [extracellular] → EPA [cytosol]

17978. (No10) (HMR_0360No10)
   4.62963e-05 prot_Q6P1M0 [peroxisome] + pmet_HMR_0360 [extracellular] → EPA [cytosol]

17979. (No11) (HMR_0360No11)
   4.62963e-05 prot_P51161 [peroxisome] + pmet_HMR_0360 [extracellular] → EPA [cytosol]

17980. (No12) (HMR_0360No12)
   4.62963e-05 prot_P15090 [peroxisome] + pmet_HMR_0360 [extracellular] → EPA [cytosol]

17981. (No13) (HMR_0360No13)
   4.62963e-05 prot_A6NFH5 [peroxisome] + pmet_HMR_0360 [extracellular] → EPA [cytosol]

17982. (No14) (HMR_0360No14)
   4.62963e-05 prot_Q0Z7S8 [peroxisome] + pmet_HMR_0360 [extracellular] → EPA [cytosol]

17983. (No1) (HMR_0364No1)
   4.62963e-05 prot_Q9Y2P4 [peroxisome] + pmet_HMR_0364 [extracellular] → DPA [cytosol]

17984. (No2) (HMR_0364No2)
   4.62963e-05 prot_P05413 [peroxisome] + pmet_HMR_0364 [extracellular] → DPA [cytosol]

17985. (No3) (HMR_0364No3)
   4.62963e-05 prot_Q6PCB7 [peroxisome] + pmet_HMR_0364 [extracellular] → DPA [cytosol]

17986. (No4) (HMR_0364No4)
   4.62963e-05 prot_P16671 [peroxisome] + pmet_HMR_0364 [extracellular] → DPA [cytosol]

17987. (No5) (HMR_0364No5)
   4.62963e-05 prot_Q5K4L6 [peroxisome] + pmet_HMR_0364 [extracellular] → DPA [cytosol]

17988. (No6) (HMR_0364No6)
   4.62963e-05 prot_P12104 [peroxisome] + pmet_HMR_0364 [extracellular] → DPA [cytosol]

17989. (No7) (HMR_0364No7)
   4.62963e-05 prot_P07148 [peroxisome] + pmet_HMR_0364 [extracellular] → DPA [cytosol]

17990. (No8) (HMR_0364No8)
   4.62963e-05 prot_O15540 [peroxisome] + pmet_HMR_0364 [extracellular] → DPA [cytosol]

17991. (No9) (HMR_0364No9)
   4.62963e-05 prot_Q01469 [peroxisome] + pmet_HMR_0364 [extracellular] → DPA [cytosol]

17992. (No10) (HMR_0364No10)
   4.62963e-05 prot_Q6P1M0 [peroxisome] + pmet_HMR_0364 [extracellular] → DPA [cytosol]

17993. (No11) (HMR_0364No11)
   4.62963e-05 prot_P51161 [peroxisome] + pmet_HMR_0364 [extracellular] → DPA [cytosol]

17994. (No12) (HMR_0364No12)
   4.62963e-05 prot_P15090 [peroxisome] + pmet_HMR_0364 [extracellular] → DPA [cytosol]

17995. (No13) (HMR_0364No13)
   4.62963e-05 prot_A6NFH5 [peroxisome] + pmet_HMR_0364 [extracellular] → DPA [cytosol]

17996. (No14) (HMR_0364No14)
   4.62963e-05 prot_Q0Z7S8 [peroxisome] + pmet_HMR_0364 [extracellular] → DPA [cytosol]

17997. (No1) (HMR_0368No1)
   4.62963e-05 prot_Q9Y2P4 [peroxisome] + pmet_HMR_0368 [extracellular] → (9Z,12Z,15Z,18Z,21Z)-TPA [cytosol]

17998. (No2) (HMR_0368No2)
   4.62963e-05 prot_P05413 [peroxisome] + pmet_HMR_0368 [extracellular] → (9Z,12Z,15Z,18Z,21Z)-TPA [cytosol]

17999. (No3) (HMR_0368No3)
   4.62963e-05 prot_Q6PCB7 [peroxisome] + pmet_HMR_0368 [extracellular] → (9Z,12Z,15Z,18Z,21Z)-TPA [cytosol]

18000. (No4) (HMR_0368No4)
   4.62963e-05 prot_P16671 [peroxisome] + pmet_HMR_0368 [extracellular] → (9Z,12Z,15Z,18Z,21Z)-TPA [cytosol]

18001. (No5) (HMR_0368No5)
   4.62963e-05 prot_Q5K4L6 [peroxisome] + pmet_HMR_0368 [extracellular] → (9Z,12Z,15Z,18Z,21Z)-TPA [cytosol]

18002. (No6) (HMR_0368No6)
   4.62963e-05 prot_P12104 [peroxisome] + pmet_HMR_0368 [extracellular] → (9Z,12Z,15Z,18Z,21Z)-TPA [cytosol]

18003. (No7) (HMR_0368No7)
   4.62963e-05 prot_P07148 [peroxisome] + pmet_HMR_0368 [extracellular] → (9Z,12Z,15Z,18Z,21Z)-TPA [cytosol]

18004. (No8) (HMR_0368No8)
   4.62963e-05 prot_O15540 [peroxisome] + pmet_HMR_0368 [extracellular] → (9Z,12Z,15Z,18Z,21Z)-TPA [cytosol]

18005. (No9) (HMR_0368No9)
   4.62963e-05 prot_Q01469 [peroxisome] + pmet_HMR_0368 [extracellular] → (9Z,12Z,15Z,18Z,21Z)-TPA [cytosol]

18006. (No10) (HMR_0368No10)
   4.62963e-05 prot_Q6P1M0 [peroxisome] + pmet_HMR_0368 [extracellular] → (9Z,12Z,15Z,18Z,21Z)-TPA [cytosol]

18007. (No11) (HMR_0368No11)
   4.62963e-05 prot_P51161 [peroxisome] + pmet_HMR_0368 [extracellular] → (9Z,12Z,15Z,18Z,21Z)-TPA [cytosol]

18008. (No12) (HMR_0368No12)
   4.62963e-05 prot_P15090 [peroxisome] + pmet_HMR_0368 [extracellular] → (9Z,12Z,15Z,18Z,21Z)-TPA [cytosol]

18009. (No13) (HMR_0368No13)
   4.62963e-05 prot_A6NFH5 [peroxisome] + pmet_HMR_0368 [extracellular] → (9Z,12Z,15Z,18Z,21Z)-TPA [cytosol]

18010. (No14) (HMR_0368No14)
   4.62963e-05 prot_Q0Z7S8 [peroxisome] + pmet_HMR_0368 [extracellular] → (9Z,12Z,15Z,18Z,21Z)-TPA [cytosol]

18011. (No1) (HMR_0372No1)
   4.62963e-05 prot_Q9Y2P4 [peroxisome] + pmet_HMR_0372 [extracellular] → (6Z,9Z,12Z,15Z,18Z,21Z)-THA [cytosol]

18012. (No2) (HMR_0372No2)
   4.62963e-05 prot_P05413 [peroxisome] + pmet_HMR_0372 [extracellular] → (6Z,9Z,12Z,15Z,18Z,21Z)-THA [cytosol]

18013. (No3) (HMR_0372No3)
   4.62963e-05 prot_Q6PCB7 [peroxisome] + pmet_HMR_0372 [extracellular] → (6Z,9Z,12Z,15Z,18Z,21Z)-THA [cytosol]

18014. (No4) (HMR_0372No4)
   4.62963e-05 prot_P16671 [peroxisome] + pmet_HMR_0372 [extracellular] → (6Z,9Z,12Z,15Z,18Z,21Z)-THA [cytosol]

18015. (No5) (HMR_0372No5)
   4.62963e-05 prot_Q5K4L6 [peroxisome] + pmet_HMR_0372 [extracellular] → (6Z,9Z,12Z,15Z,18Z,21Z)-THA [cytosol]

18016. (No6) (HMR_0372No6)
   4.62963e-05 prot_P12104 [peroxisome] + pmet_HMR_0372 [extracellular] → (6Z,9Z,12Z,15Z,18Z,21Z)-THA [cytosol]

18017. (No7) (HMR_0372No7)
   4.62963e-05 prot_P07148 [peroxisome] + pmet_HMR_0372 [extracellular] → (6Z,9Z,12Z,15Z,18Z,21Z)-THA [cytosol]

18018. (No8) (HMR_0372No8)
   4.62963e-05 prot_O15540 [peroxisome] + pmet_HMR_0372 [extracellular] → (6Z,9Z,12Z,15Z,18Z,21Z)-THA [cytosol]

18019. (No9) (HMR_0372No9)
   4.62963e-05 prot_Q01469 [peroxisome] + pmet_HMR_0372 [extracellular] → (6Z,9Z,12Z,15Z,18Z,21Z)-THA [cytosol]

18020. (No10) (HMR_0372No10)
   4.62963e-05 prot_Q6P1M0 [peroxisome] + pmet_HMR_0372 [extracellular] → (6Z,9Z,12Z,15Z,18Z,21Z)-THA [cytosol]

18021. (No11) (HMR_0372No11)
   4.62963e-05 prot_P51161 [peroxisome] + pmet_HMR_0372 [extracellular] → (6Z,9Z,12Z,15Z,18Z,21Z)-THA [cytosol]

18022. (No12) (HMR_0372No12)
   4.62963e-05 prot_P15090 [peroxisome] + pmet_HMR_0372 [extracellular] → (6Z,9Z,12Z,15Z,18Z,21Z)-THA [cytosol]

18023. (No13) (HMR_0372No13)
   4.62963e-05 prot_A6NFH5 [peroxisome] + pmet_HMR_0372 [extracellular] → (6Z,9Z,12Z,15Z,18Z,21Z)-THA [cytosol]

18024. (No14) (HMR_0372No14)
   4.62963e-05 prot_Q0Z7S8 [peroxisome] + pmet_HMR_0372 [extracellular] → (6Z,9Z,12Z,15Z,18Z,21Z)-THA [cytosol]

18025. (No1) (HMR_0376No1)
   4.62963e-05 prot_Q9Y2P4 [peroxisome] + pmet_HMR_0376 [extracellular] → DHA [cytosol]

18026. (No2) (HMR_0376No2)
   4.62963e-05 prot_P05413 [peroxisome] + pmet_HMR_0376 [extracellular] → DHA [cytosol]

18027. (No3) (HMR_0376No3)
   4.62963e-05 prot_Q6PCB7 [peroxisome] + pmet_HMR_0376 [extracellular] → DHA [cytosol]

18028. (No4) (HMR_0376No4)
   4.62963e-05 prot_P16671 [peroxisome] + pmet_HMR_0376 [extracellular] → DHA [cytosol]

18029. (No5) (HMR_0376No5)
   4.62963e-05 prot_Q5K4L6 [peroxisome] + pmet_HMR_0376 [extracellular] → DHA [cytosol]

18030. (No6) (HMR_0376No6)
   4.62963e-05 prot_P12104 [peroxisome] + pmet_HMR_0376 [extracellular] → DHA [cytosol]

18031. (No7) (HMR_0376No7)
   4.62963e-05 prot_P07148 [peroxisome] + pmet_HMR_0376 [extracellular] → DHA [cytosol]

18032. (No8) (HMR_0376No8)
   4.62963e-05 prot_O15540 [peroxisome] + pmet_HMR_0376 [extracellular] → DHA [cytosol]

18033. (No9) (HMR_0376No9)
   4.62963e-05 prot_Q01469 [peroxisome] + pmet_HMR_0376 [extracellular] → DHA [cytosol]

18034. (No10) (HMR_0376No10)
   4.62963e-05 prot_Q6P1M0 [peroxisome] + pmet_HMR_0376 [extracellular] → DHA [cytosol]

18035. (No11) (HMR_0376No11)
   4.62963e-05 prot_P51161 [peroxisome] + pmet_HMR_0376 [extracellular] → DHA [cytosol]

18036. (No12) (HMR_0376No12)
   4.62963e-05 prot_P15090 [peroxisome] + pmet_HMR_0376 [extracellular] → DHA [cytosol]

18037. (No13) (HMR_0376No13)
   4.62963e-05 prot_A6NFH5 [peroxisome] + pmet_HMR_0376 [extracellular] → DHA [cytosol]

18038. (No14) (HMR_0376No14)
   4.62963e-05 prot_Q0Z7S8 [peroxisome] + pmet_HMR_0376 [extracellular] → DHA [cytosol]

18039. (No1) (HMR_0380No1)
   4.62963e-05 prot_Q9Y2P4 [peroxisome] + pmet_HMR_0380 [extracellular] → (11Z,14Z,17Z)-eicosatrienoic acid [cytosol]

18040. (No2) (HMR_0380No2)
   4.62963e-05 prot_P05413 [peroxisome] + pmet_HMR_0380 [extracellular] → (11Z,14Z,17Z)-eicosatrienoic acid [cytosol]

18041. (No3) (HMR_0380No3)
   4.62963e-05 prot_Q6PCB7 [peroxisome] + pmet_HMR_0380 [extracellular] → (11Z,14Z,17Z)-eicosatrienoic acid [cytosol]

18042. (No4) (HMR_0380No4)
   4.62963e-05 prot_P16671 [peroxisome] + pmet_HMR_0380 [extracellular] → (11Z,14Z,17Z)-eicosatrienoic acid [cytosol]

18043. (No5) (HMR_0380No5)
   4.62963e-05 prot_Q5K4L6 [peroxisome] + pmet_HMR_0380 [extracellular] → (11Z,14Z,17Z)-eicosatrienoic acid [cytosol]

18044. (No6) (HMR_0380No6)
   4.62963e-05 prot_P12104 [peroxisome] + pmet_HMR_0380 [extracellular] → (11Z,14Z,17Z)-eicosatrienoic acid [cytosol]

18045. (No7) (HMR_0380No7)
   4.62963e-05 prot_P07148 [peroxisome] + pmet_HMR_0380 [extracellular] → (11Z,14Z,17Z)-eicosatrienoic acid [cytosol]

18046. (No8) (HMR_0380No8)
   4.62963e-05 prot_O15540 [peroxisome] + pmet_HMR_0380 [extracellular] → (11Z,14Z,17Z)-eicosatrienoic acid [cytosol]

18047. (No9) (HMR_0380No9)
   4.62963e-05 prot_Q01469 [peroxisome] + pmet_HMR_0380 [extracellular] → (11Z,14Z,17Z)-eicosatrienoic acid [cytosol]

18048. (No10) (HMR_0380No10)
   4.62963e-05 prot_Q6P1M0 [peroxisome] + pmet_HMR_0380 [extracellular] → (11Z,14Z,17Z)-eicosatrienoic acid [cytosol]

18049. (No11) (HMR_0380No11)
   4.62963e-05 prot_P51161 [peroxisome] + pmet_HMR_0380 [extracellular] → (11Z,14Z,17Z)-eicosatrienoic acid [cytosol]

18050. (No12) (HMR_0380No12)
   4.62963e-05 prot_P15090 [peroxisome] + pmet_HMR_0380 [extracellular] → (11Z,14Z,17Z)-eicosatrienoic acid [cytosol]

18051. (No13) (HMR_0380No13)
   4.62963e-05 prot_A6NFH5 [peroxisome] + pmet_HMR_0380 [extracellular] → (11Z,14Z,17Z)-eicosatrienoic acid [cytosol]

18052. (No14) (HMR_0380No14)
   4.62963e-05 prot_Q0Z7S8 [peroxisome] + pmet_HMR_0380 [extracellular] → (11Z,14Z,17Z)-eicosatrienoic acid [cytosol]

18053. (No1) (HMR_0384No1)
   4.62963e-05 prot_Q9Y2P4 [peroxisome] + pmet_HMR_0384 [extracellular] → 13,16,19-docosatrienoic acid [cytosol]

18054. (No2) (HMR_0384No2)
   4.62963e-05 prot_P05413 [peroxisome] + pmet_HMR_0384 [extracellular] → 13,16,19-docosatrienoic acid [cytosol]

18055. (No3) (HMR_0384No3)
   4.62963e-05 prot_Q6PCB7 [peroxisome] + pmet_HMR_0384 [extracellular] → 13,16,19-docosatrienoic acid [cytosol]

18056. (No4) (HMR_0384No4)
   4.62963e-05 prot_P16671 [peroxisome] + pmet_HMR_0384 [extracellular] → 13,16,19-docosatrienoic acid [cytosol]

18057. (No5) (HMR_0384No5)
   4.62963e-05 prot_Q5K4L6 [peroxisome] + pmet_HMR_0384 [extracellular] → 13,16,19-docosatrienoic acid [cytosol]

18058. (No6) (HMR_0384No6)
   4.62963e-05 prot_P12104 [peroxisome] + pmet_HMR_0384 [extracellular] → 13,16,19-docosatrienoic acid [cytosol]

18059. (No7) (HMR_0384No7)
   4.62963e-05 prot_P07148 [peroxisome] + pmet_HMR_0384 [extracellular] → 13,16,19-docosatrienoic acid [cytosol]

18060. (No8) (HMR_0384No8)
   4.62963e-05 prot_O15540 [peroxisome] + pmet_HMR_0384 [extracellular] → 13,16,19-docosatrienoic acid [cytosol]

18061. (No9) (HMR_0384No9)
   4.62963e-05 prot_Q01469 [peroxisome] + pmet_HMR_0384 [extracellular] → 13,16,19-docosatrienoic acid [cytosol]

18062. (No10) (HMR_0384No10)
   4.62963e-05 prot_Q6P1M0 [peroxisome] + pmet_HMR_0384 [extracellular] → 13,16,19-docosatrienoic acid [cytosol]

18063. (No11) (HMR_0384No11)
   4.62963e-05 prot_P51161 [peroxisome] + pmet_HMR_0384 [extracellular] → 13,16,19-docosatrienoic acid [cytosol]

18064. (No12) (HMR_0384No12)
   4.62963e-05 prot_P15090 [peroxisome] + pmet_HMR_0384 [extracellular] → 13,16,19-docosatrienoic acid [cytosol]

18065. (No13) (HMR_0384No13)
   4.62963e-05 prot_A6NFH5 [peroxisome] + pmet_HMR_0384 [extracellular] → 13,16,19-docosatrienoic acid [cytosol]

18066. (No14) (HMR_0384No14)
   4.62963e-05 prot_Q0Z7S8 [peroxisome] + pmet_HMR_0384 [extracellular] → 13,16,19-docosatrienoic acid [cytosol]

18067. (No1) (HMR_0388No1)
   4.62963e-05 prot_Q9Y2P4 [peroxisome] + pmet_HMR_0388 [extracellular] → 10,13,16,19-docosatetraenoic acid [cytosol]

18068. (No2) (HMR_0388No2)
   4.62963e-05 prot_P05413 [peroxisome] + pmet_HMR_0388 [extracellular] → 10,13,16,19-docosatetraenoic acid [cytosol]

18069. (No3) (HMR_0388No3)
   4.62963e-05 prot_Q6PCB7 [peroxisome] + pmet_HMR_0388 [extracellular] → 10,13,16,19-docosatetraenoic acid [cytosol]

18070. (No4) (HMR_0388No4)
   4.62963e-05 prot_P16671 [peroxisome] + pmet_HMR_0388 [extracellular] → 10,13,16,19-docosatetraenoic acid [cytosol]

18071. (No5) (HMR_0388No5)
   4.62963e-05 prot_Q5K4L6 [peroxisome] + pmet_HMR_0388 [extracellular] → 10,13,16,19-docosatetraenoic acid [cytosol]

18072. (No6) (HMR_0388No6)
   4.62963e-05 prot_P12104 [peroxisome] + pmet_HMR_0388 [extracellular] → 10,13,16,19-docosatetraenoic acid [cytosol]

18073. (No7) (HMR_0388No7)
   4.62963e-05 prot_P07148 [peroxisome] + pmet_HMR_0388 [extracellular] → 10,13,16,19-docosatetraenoic acid [cytosol]

18074. (No8) (HMR_0388No8)
   4.62963e-05 prot_O15540 [peroxisome] + pmet_HMR_0388 [extracellular] → 10,13,16,19-docosatetraenoic acid [cytosol]

18075. (No9) (HMR_0388No9)
   4.62963e-05 prot_Q01469 [peroxisome] + pmet_HMR_0388 [extracellular] → 10,13,16,19-docosatetraenoic acid [cytosol]

18076. (No10) (HMR_0388No10)
   4.62963e-05 prot_Q6P1M0 [peroxisome] + pmet_HMR_0388 [extracellular] → 10,13,16,19-docosatetraenoic acid [cytosol]

18077. (No11) (HMR_0388No11)
   4.62963e-05 prot_P51161 [peroxisome] + pmet_HMR_0388 [extracellular] → 10,13,16,19-docosatetraenoic acid [cytosol]

18078. (No12) (HMR_0388No12)
   4.62963e-05 prot_P15090 [peroxisome] + pmet_HMR_0388 [extracellular] → 10,13,16,19-docosatetraenoic acid [cytosol]

18079. (No13) (HMR_0388No13)
   4.62963e-05 prot_A6NFH5 [peroxisome] + pmet_HMR_0388 [extracellular] → 10,13,16,19-docosatetraenoic acid [cytosol]

18080. (No14) (HMR_0388No14)
   4.62963e-05 prot_Q0Z7S8 [peroxisome] + pmet_HMR_0388 [extracellular] → 10,13,16,19-docosatetraenoic acid [cytosol]

18081. (No1) (HMR_0392No1)
   4.62963e-05 prot_Q9Y2P4 [peroxisome] + pmet_HMR_0392 [extracellular] → 12,15,18,21-tetracosatetraenoic acid [cytosol]

18082. (No2) (HMR_0392No2)
   4.62963e-05 prot_P05413 [peroxisome] + pmet_HMR_0392 [extracellular] → 12,15,18,21-tetracosatetraenoic acid [cytosol]

18083. (No3) (HMR_0392No3)
   4.62963e-05 prot_Q6PCB7 [peroxisome] + pmet_HMR_0392 [extracellular] → 12,15,18,21-tetracosatetraenoic acid [cytosol]

18084. (No4) (HMR_0392No4)
   4.62963e-05 prot_P16671 [peroxisome] + pmet_HMR_0392 [extracellular] → 12,15,18,21-tetracosatetraenoic acid [cytosol]

18085. (No5) (HMR_0392No5)
   4.62963e-05 prot_Q5K4L6 [peroxisome] + pmet_HMR_0392 [extracellular] → 12,15,18,21-tetracosatetraenoic acid [cytosol]

18086. (No6) (HMR_0392No6)
   4.62963e-05 prot_P12104 [peroxisome] + pmet_HMR_0392 [extracellular] → 12,15,18,21-tetracosatetraenoic acid [cytosol]

18087. (No7) (HMR_0392No7)
   4.62963e-05 prot_P07148 [peroxisome] + pmet_HMR_0392 [extracellular] → 12,15,18,21-tetracosatetraenoic acid [cytosol]

18088. (No8) (HMR_0392No8)
   4.62963e-05 prot_O15540 [peroxisome] + pmet_HMR_0392 [extracellular] → 12,15,18,21-tetracosatetraenoic acid [cytosol]

18089. (No9) (HMR_0392No9)
   4.62963e-05 prot_Q01469 [peroxisome] + pmet_HMR_0392 [extracellular] → 12,15,18,21-tetracosatetraenoic acid [cytosol]

18090. (No10) (HMR_0392No10)
   4.62963e-05 prot_Q6P1M0 [peroxisome] + pmet_HMR_0392 [extracellular] → 12,15,18,21-tetracosatetraenoic acid [cytosol]

18091. (No11) (HMR_0392No11)
   4.62963e-05 prot_P51161 [peroxisome] + pmet_HMR_0392 [extracellular] → 12,15,18,21-tetracosatetraenoic acid [cytosol]

18092. (No12) (HMR_0392No12)
   4.62963e-05 prot_P15090 [peroxisome] + pmet_HMR_0392 [extracellular] → 12,15,18,21-tetracosatetraenoic acid [cytosol]

18093. (No13) (HMR_0392No13)
   4.62963e-05 prot_A6NFH5 [peroxisome] + pmet_HMR_0392 [extracellular] → 12,15,18,21-tetracosatetraenoic acid [cytosol]

18094. (No14) (HMR_0392No14)
   4.62963e-05 prot_Q0Z7S8 [peroxisome] + pmet_HMR_0392 [extracellular] → 12,15,18,21-tetracosatetraenoic acid [cytosol]

18095. (No1) (HMR_0396No1)
   4.62963e-05 prot_Q9Y2P4 [peroxisome] + pmet_HMR_0396 [extracellular] → linoleate [cytosol]

18096. (No2) (HMR_0396No2)
   4.62963e-05 prot_P05413 [peroxisome] + pmet_HMR_0396 [extracellular] → linoleate [cytosol]

18097. (No3) (HMR_0396No3)
   4.62963e-05 prot_Q6PCB7 [peroxisome] + pmet_HMR_0396 [extracellular] → linoleate [cytosol]

18098. (No4) (HMR_0396No4)
   4.62963e-05 prot_P16671 [peroxisome] + pmet_HMR_0396 [extracellular] → linoleate [cytosol]

18099. (No5) (HMR_0396No5)
   4.62963e-05 prot_Q5K4L6 [peroxisome] + pmet_HMR_0396 [extracellular] → linoleate [cytosol]

18100. (No6) (HMR_0396No6)
   4.62963e-05 prot_P12104 [peroxisome] + pmet_HMR_0396 [extracellular] → linoleate [cytosol]

18101. (No7) (HMR_0396No7)
   4.62963e-05 prot_P07148 [peroxisome] + pmet_HMR_0396 [extracellular] → linoleate [cytosol]

18102. (No8) (HMR_0396No8)
   4.62963e-05 prot_O15540 [peroxisome] + pmet_HMR_0396 [extracellular] → linoleate [cytosol]

18103. (No9) (HMR_0396No9)
   4.62963e-05 prot_Q01469 [peroxisome] + pmet_HMR_0396 [extracellular] → linoleate [cytosol]

18104. (No10) (HMR_0396No10)
   4.62963e-05 prot_Q6P1M0 [peroxisome] + pmet_HMR_0396 [extracellular] → linoleate [cytosol]

18105. (No11) (HMR_0396No11)
   4.62963e-05 prot_P51161 [peroxisome] + pmet_HMR_0396 [extracellular] → linoleate [cytosol]

18106. (No12) (HMR_0396No12)
   4.62963e-05 prot_P15090 [peroxisome] + pmet_HMR_0396 [extracellular] → linoleate [cytosol]

18107. (No13) (HMR_0396No13)
   4.62963e-05 prot_A6NFH5 [peroxisome] + pmet_HMR_0396 [extracellular] → linoleate [cytosol]

18108. (No14) (HMR_0396No14)
   4.62963e-05 prot_Q0Z7S8 [peroxisome] + pmet_HMR_0396 [extracellular] → linoleate [cytosol]

18109. (No1) (HMR_0400No1)
   4.62963e-05 prot_Q9Y2P4 [peroxisome] + pmet_HMR_0400 [extracellular] → gamma-linolenate [cytosol]

18110. (No2) (HMR_0400No2)
   4.62963e-05 prot_P05413 [peroxisome] + pmet_HMR_0400 [extracellular] → gamma-linolenate [cytosol]

18111. (No3) (HMR_0400No3)
   4.62963e-05 prot_Q6PCB7 [peroxisome] + pmet_HMR_0400 [extracellular] → gamma-linolenate [cytosol]

18112. (No4) (HMR_0400No4)
   4.62963e-05 prot_P16671 [peroxisome] + pmet_HMR_0400 [extracellular] → gamma-linolenate [cytosol]

18113. (No5) (HMR_0400No5)
   4.62963e-05 prot_Q5K4L6 [peroxisome] + pmet_HMR_0400 [extracellular] → gamma-linolenate [cytosol]

18114. (No6) (HMR_0400No6)
   4.62963e-05 prot_P12104 [peroxisome] + pmet_HMR_0400 [extracellular] → gamma-linolenate [cytosol]

18115. (No7) (HMR_0400No7)
   4.62963e-05 prot_P07148 [peroxisome] + pmet_HMR_0400 [extracellular] → gamma-linolenate [cytosol]

18116. (No8) (HMR_0400No8)
   4.62963e-05 prot_O15540 [peroxisome] + pmet_HMR_0400 [extracellular] → gamma-linolenate [cytosol]

18117. (No9) (HMR_0400No9)
   4.62963e-05 prot_Q01469 [peroxisome] + pmet_HMR_0400 [extracellular] → gamma-linolenate [cytosol]

18118. (No10) (HMR_0400No10)
   4.62963e-05 prot_Q6P1M0 [peroxisome] + pmet_HMR_0400 [extracellular] → gamma-linolenate [cytosol]

18119. (No11) (HMR_0400No11)
   4.62963e-05 prot_P51161 [peroxisome] + pmet_HMR_0400 [extracellular] → gamma-linolenate [cytosol]

18120. (No12) (HMR_0400No12)
   4.62963e-05 prot_P15090 [peroxisome] + pmet_HMR_0400 [extracellular] → gamma-linolenate [cytosol]

18121. (No13) (HMR_0400No13)
   4.62963e-05 prot_A6NFH5 [peroxisome] + pmet_HMR_0400 [extracellular] → gamma-linolenate [cytosol]

18122. (No14) (HMR_0400No14)
   4.62963e-05 prot_Q0Z7S8 [peroxisome] + pmet_HMR_0400 [extracellular] → gamma-linolenate [cytosol]

18123. (No1) (HMR_0404No1)
   4.62963e-05 prot_Q9Y2P4 [peroxisome] + pmet_HMR_0404 [extracellular] → dihomo-gamma-linolenate [cytosol]

18124. (No2) (HMR_0404No2)
   4.62963e-05 prot_P05413 [peroxisome] + pmet_HMR_0404 [extracellular] → dihomo-gamma-linolenate [cytosol]

18125. (No3) (HMR_0404No3)
   4.62963e-05 prot_Q6PCB7 [peroxisome] + pmet_HMR_0404 [extracellular] → dihomo-gamma-linolenate [cytosol]

18126. (No4) (HMR_0404No4)
   4.62963e-05 prot_P16671 [peroxisome] + pmet_HMR_0404 [extracellular] → dihomo-gamma-linolenate [cytosol]

18127. (No5) (HMR_0404No5)
   4.62963e-05 prot_Q5K4L6 [peroxisome] + pmet_HMR_0404 [extracellular] → dihomo-gamma-linolenate [cytosol]

18128. (No6) (HMR_0404No6)
   4.62963e-05 prot_P12104 [peroxisome] + pmet_HMR_0404 [extracellular] → dihomo-gamma-linolenate [cytosol]

18129. (No7) (HMR_0404No7)
   4.62963e-05 prot_P07148 [peroxisome] + pmet_HMR_0404 [extracellular] → dihomo-gamma-linolenate [cytosol]

18130. (No8) (HMR_0404No8)
   4.62963e-05 prot_O15540 [peroxisome] + pmet_HMR_0404 [extracellular] → dihomo-gamma-linolenate [cytosol]

18131. (No9) (HMR_0404No9)
   4.62963e-05 prot_Q01469 [peroxisome] + pmet_HMR_0404 [extracellular] → dihomo-gamma-linolenate [cytosol]

18132. (No10) (HMR_0404No10)
   4.62963e-05 prot_Q6P1M0 [peroxisome] + pmet_HMR_0404 [extracellular] → dihomo-gamma-linolenate [cytosol]

18133. (No11) (HMR_0404No11)
   4.62963e-05 prot_P51161 [peroxisome] + pmet_HMR_0404 [extracellular] → dihomo-gamma-linolenate [cytosol]

18134. (No12) (HMR_0404No12)
   4.62963e-05 prot_P15090 [peroxisome] + pmet_HMR_0404 [extracellular] → dihomo-gamma-linolenate [cytosol]

18135. (No13) (HMR_0404No13)
   4.62963e-05 prot_A6NFH5 [peroxisome] + pmet_HMR_0404 [extracellular] → dihomo-gamma-linolenate [cytosol]

18136. (No14) (HMR_0404No14)
   4.62963e-05 prot_Q0Z7S8 [peroxisome] + pmet_HMR_0404 [extracellular] → dihomo-gamma-linolenate [cytosol]

18137. (No1) (HMR_0408No1)
   4.62963e-05 prot_Q9Y2P4 [peroxisome] + pmet_HMR_0408 [extracellular] → arachidonate [cytosol]

18138. (No2) (HMR_0408No2)
   4.62963e-05 prot_P05413 [peroxisome] + pmet_HMR_0408 [extracellular] → arachidonate [cytosol]

18139. (No3) (HMR_0408No3)
   4.62963e-05 prot_Q6PCB7 [peroxisome] + pmet_HMR_0408 [extracellular] → arachidonate [cytosol]

18140. (No4) (HMR_0408No4)
   4.62963e-05 prot_P16671 [peroxisome] + pmet_HMR_0408 [extracellular] → arachidonate [cytosol]

18141. (No5) (HMR_0408No5)
   4.62963e-05 prot_Q5K4L6 [peroxisome] + pmet_HMR_0408 [extracellular] → arachidonate [cytosol]

18142. (No6) (HMR_0408No6)
   4.62963e-05 prot_P12104 [peroxisome] + pmet_HMR_0408 [extracellular] → arachidonate [cytosol]

18143. (No7) (HMR_0408No7)
   4.62963e-05 prot_P07148 [peroxisome] + pmet_HMR_0408 [extracellular] → arachidonate [cytosol]

18144. (No8) (HMR_0408No8)
   4.62963e-05 prot_O15540 [peroxisome] + pmet_HMR_0408 [extracellular] → arachidonate [cytosol]

18145. (No9) (HMR_0408No9)
   4.62963e-05 prot_Q01469 [peroxisome] + pmet_HMR_0408 [extracellular] → arachidonate [cytosol]

18146. (No10) (HMR_0408No10)
   4.62963e-05 prot_Q6P1M0 [peroxisome] + pmet_HMR_0408 [extracellular] → arachidonate [cytosol]

18147. (No11) (HMR_0408No11)
   4.62963e-05 prot_P51161 [peroxisome] + pmet_HMR_0408 [extracellular] → arachidonate [cytosol]

18148. (No12) (HMR_0408No12)
   4.62963e-05 prot_P15090 [peroxisome] + pmet_HMR_0408 [extracellular] → arachidonate [cytosol]

18149. (No13) (HMR_0408No13)
   4.62963e-05 prot_A6NFH5 [peroxisome] + pmet_HMR_0408 [extracellular] → arachidonate [cytosol]

18150. (No14) (HMR_0408No14)
   4.62963e-05 prot_Q0Z7S8 [peroxisome] + pmet_HMR_0408 [extracellular] → arachidonate [cytosol]

18151. (No1) (HMR_0412No1)
   4.62963e-05 prot_Q9Y2P4 [peroxisome] + pmet_HMR_0412 [extracellular] → adrenic acid [cytosol]

18152. (No2) (HMR_0412No2)
   4.62963e-05 prot_P05413 [peroxisome] + pmet_HMR_0412 [extracellular] → adrenic acid [cytosol]

18153. (No3) (HMR_0412No3)
   4.62963e-05 prot_Q6PCB7 [peroxisome] + pmet_HMR_0412 [extracellular] → adrenic acid [cytosol]

18154. (No4) (HMR_0412No4)
   4.62963e-05 prot_P16671 [peroxisome] + pmet_HMR_0412 [extracellular] → adrenic acid [cytosol]

18155. (No5) (HMR_0412No5)
   4.62963e-05 prot_Q5K4L6 [peroxisome] + pmet_HMR_0412 [extracellular] → adrenic acid [cytosol]

18156. (No6) (HMR_0412No6)
   4.62963e-05 prot_P12104 [peroxisome] + pmet_HMR_0412 [extracellular] → adrenic acid [cytosol]

18157. (No7) (HMR_0412No7)
   4.62963e-05 prot_P07148 [peroxisome] + pmet_HMR_0412 [extracellular] → adrenic acid [cytosol]

18158. (No8) (HMR_0412No8)
   4.62963e-05 prot_O15540 [peroxisome] + pmet_HMR_0412 [extracellular] → adrenic acid [cytosol]

18159. (No9) (HMR_0412No9)
   4.62963e-05 prot_Q01469 [peroxisome] + pmet_HMR_0412 [extracellular] → adrenic acid [cytosol]

18160. (No10) (HMR_0412No10)
   4.62963e-05 prot_Q6P1M0 [peroxisome] + pmet_HMR_0412 [extracellular] → adrenic acid [cytosol]

18161. (No11) (HMR_0412No11)
   4.62963e-05 prot_P51161 [peroxisome] + pmet_HMR_0412 [extracellular] → adrenic acid [cytosol]

18162. (No12) (HMR_0412No12)
   4.62963e-05 prot_P15090 [peroxisome] + pmet_HMR_0412 [extracellular] → adrenic acid [cytosol]

18163. (No13) (HMR_0412No13)
   4.62963e-05 prot_A6NFH5 [peroxisome] + pmet_HMR_0412 [extracellular] → adrenic acid [cytosol]

18164. (No14) (HMR_0412No14)
   4.62963e-05 prot_Q0Z7S8 [peroxisome] + pmet_HMR_0412 [extracellular] → adrenic acid [cytosol]

18165. (No1) (HMR_0416No1)
   4.62963e-05 prot_Q9Y2P4 [peroxisome] + pmet_HMR_0416 [extracellular] → (9Z,12Z,15Z,18Z)-TTA [cytosol]

18166. (No2) (HMR_0416No2)
   4.62963e-05 prot_P05413 [peroxisome] + pmet_HMR_0416 [extracellular] → (9Z,12Z,15Z,18Z)-TTA [cytosol]

18167. (No3) (HMR_0416No3)
   4.62963e-05 prot_Q6PCB7 [peroxisome] + pmet_HMR_0416 [extracellular] → (9Z,12Z,15Z,18Z)-TTA [cytosol]

18168. (No4) (HMR_0416No4)
   4.62963e-05 prot_P16671 [peroxisome] + pmet_HMR_0416 [extracellular] → (9Z,12Z,15Z,18Z)-TTA [cytosol]

18169. (No5) (HMR_0416No5)
   4.62963e-05 prot_Q5K4L6 [peroxisome] + pmet_HMR_0416 [extracellular] → (9Z,12Z,15Z,18Z)-TTA [cytosol]

18170. (No6) (HMR_0416No6)
   4.62963e-05 prot_P12104 [peroxisome] + pmet_HMR_0416 [extracellular] → (9Z,12Z,15Z,18Z)-TTA [cytosol]

18171. (No7) (HMR_0416No7)
   4.62963e-05 prot_P07148 [peroxisome] + pmet_HMR_0416 [extracellular] → (9Z,12Z,15Z,18Z)-TTA [cytosol]

18172. (No8) (HMR_0416No8)
   4.62963e-05 prot_O15540 [peroxisome] + pmet_HMR_0416 [extracellular] → (9Z,12Z,15Z,18Z)-TTA [cytosol]

18173. (No9) (HMR_0416No9)
   4.62963e-05 prot_Q01469 [peroxisome] + pmet_HMR_0416 [extracellular] → (9Z,12Z,15Z,18Z)-TTA [cytosol]

18174. (No10) (HMR_0416No10)
   4.62963e-05 prot_Q6P1M0 [peroxisome] + pmet_HMR_0416 [extracellular] → (9Z,12Z,15Z,18Z)-TTA [cytosol]

18175. (No11) (HMR_0416No11)
   4.62963e-05 prot_P51161 [peroxisome] + pmet_HMR_0416 [extracellular] → (9Z,12Z,15Z,18Z)-TTA [cytosol]

18176. (No12) (HMR_0416No12)
   4.62963e-05 prot_P15090 [peroxisome] + pmet_HMR_0416 [extracellular] → (9Z,12Z,15Z,18Z)-TTA [cytosol]

18177. (No13) (HMR_0416No13)
   4.62963e-05 prot_A6NFH5 [peroxisome] + pmet_HMR_0416 [extracellular] → (9Z,12Z,15Z,18Z)-TTA [cytosol]

18178. (No14) (HMR_0416No14)
   4.62963e-05 prot_Q0Z7S8 [peroxisome] + pmet_HMR_0416 [extracellular] → (9Z,12Z,15Z,18Z)-TTA [cytosol]

18179. (No1) (HMR_0420No1)
   4.62963e-05 prot_Q9Y2P4 [peroxisome] + pmet_HMR_0420 [extracellular] → (6Z,9Z,12Z,15Z,18Z)-TPA [cytosol]

18180. (No2) (HMR_0420No2)
   4.62963e-05 prot_P05413 [peroxisome] + pmet_HMR_0420 [extracellular] → (6Z,9Z,12Z,15Z,18Z)-TPA [cytosol]

18181. (No3) (HMR_0420No3)
   4.62963e-05 prot_Q6PCB7 [peroxisome] + pmet_HMR_0420 [extracellular] → (6Z,9Z,12Z,15Z,18Z)-TPA [cytosol]

18182. (No4) (HMR_0420No4)
   4.62963e-05 prot_P16671 [peroxisome] + pmet_HMR_0420 [extracellular] → (6Z,9Z,12Z,15Z,18Z)-TPA [cytosol]

18183. (No5) (HMR_0420No5)
   4.62963e-05 prot_Q5K4L6 [peroxisome] + pmet_HMR_0420 [extracellular] → (6Z,9Z,12Z,15Z,18Z)-TPA [cytosol]

18184. (No6) (HMR_0420No6)
   4.62963e-05 prot_P12104 [peroxisome] + pmet_HMR_0420 [extracellular] → (6Z,9Z,12Z,15Z,18Z)-TPA [cytosol]

18185. (No7) (HMR_0420No7)
   4.62963e-05 prot_P07148 [peroxisome] + pmet_HMR_0420 [extracellular] → (6Z,9Z,12Z,15Z,18Z)-TPA [cytosol]

18186. (No8) (HMR_0420No8)
   4.62963e-05 prot_O15540 [peroxisome] + pmet_HMR_0420 [extracellular] → (6Z,9Z,12Z,15Z,18Z)-TPA [cytosol]

18187. (No9) (HMR_0420No9)
   4.62963e-05 prot_Q01469 [peroxisome] + pmet_HMR_0420 [extracellular] → (6Z,9Z,12Z,15Z,18Z)-TPA [cytosol]

18188. (No10) (HMR_0420No10)
   4.62963e-05 prot_Q6P1M0 [peroxisome] + pmet_HMR_0420 [extracellular] → (6Z,9Z,12Z,15Z,18Z)-TPA [cytosol]

18189. (No11) (HMR_0420No11)
   4.62963e-05 prot_P51161 [peroxisome] + pmet_HMR_0420 [extracellular] → (6Z,9Z,12Z,15Z,18Z)-TPA [cytosol]

18190. (No12) (HMR_0420No12)
   4.62963e-05 prot_P15090 [peroxisome] + pmet_HMR_0420 [extracellular] → (6Z,9Z,12Z,15Z,18Z)-TPA [cytosol]

18191. (No13) (HMR_0420No13)
   4.62963e-05 prot_A6NFH5 [peroxisome] + pmet_HMR_0420 [extracellular] → (6Z,9Z,12Z,15Z,18Z)-TPA [cytosol]

18192. (No14) (HMR_0420No14)
   4.62963e-05 prot_Q0Z7S8 [peroxisome] + pmet_HMR_0420 [extracellular] → (6Z,9Z,12Z,15Z,18Z)-TPA [cytosol]

18193. (No1) (HMR_0424No1)
   4.62963e-05 prot_Q9Y2P4 [peroxisome] + pmet_HMR_0424 [extracellular] → (4Z,7Z,10Z,13Z,16Z)-DPA [cytosol]

18194. (No2) (HMR_0424No2)
   4.62963e-05 prot_P05413 [peroxisome] + pmet_HMR_0424 [extracellular] → (4Z,7Z,10Z,13Z,16Z)-DPA [cytosol]

18195. (No3) (HMR_0424No3)
   4.62963e-05 prot_Q6PCB7 [peroxisome] + pmet_HMR_0424 [extracellular] → (4Z,7Z,10Z,13Z,16Z)-DPA [cytosol]

18196. (No4) (HMR_0424No4)
   4.62963e-05 prot_P16671 [peroxisome] + pmet_HMR_0424 [extracellular] → (4Z,7Z,10Z,13Z,16Z)-DPA [cytosol]

18197. (No5) (HMR_0424No5)
   4.62963e-05 prot_Q5K4L6 [peroxisome] + pmet_HMR_0424 [extracellular] → (4Z,7Z,10Z,13Z,16Z)-DPA [cytosol]

18198. (No6) (HMR_0424No6)
   4.62963e-05 prot_P12104 [peroxisome] + pmet_HMR_0424 [extracellular] → (4Z,7Z,10Z,13Z,16Z)-DPA [cytosol]

18199. (No7) (HMR_0424No7)
   4.62963e-05 prot_P07148 [peroxisome] + pmet_HMR_0424 [extracellular] → (4Z,7Z,10Z,13Z,16Z)-DPA [cytosol]

18200. (No8) (HMR_0424No8)
   4.62963e-05 prot_O15540 [peroxisome] + pmet_HMR_0424 [extracellular] → (4Z,7Z,10Z,13Z,16Z)-DPA [cytosol]

18201. (No9) (HMR_0424No9)
   4.62963e-05 prot_Q01469 [peroxisome] + pmet_HMR_0424 [extracellular] → (4Z,7Z,10Z,13Z,16Z)-DPA [cytosol]

18202. (No10) (HMR_0424No10)
   4.62963e-05 prot_Q6P1M0 [peroxisome] + pmet_HMR_0424 [extracellular] → (4Z,7Z,10Z,13Z,16Z)-DPA [cytosol]

18203. (No11) (HMR_0424No11)
   4.62963e-05 prot_P51161 [peroxisome] + pmet_HMR_0424 [extracellular] → (4Z,7Z,10Z,13Z,16Z)-DPA [cytosol]

18204. (No12) (HMR_0424No12)
   4.62963e-05 prot_P15090 [peroxisome] + pmet_HMR_0424 [extracellular] → (4Z,7Z,10Z,13Z,16Z)-DPA [cytosol]

18205. (No13) (HMR_0424No13)
   4.62963e-05 prot_A6NFH5 [peroxisome] + pmet_HMR_0424 [extracellular] → (4Z,7Z,10Z,13Z,16Z)-DPA [cytosol]

18206. (No14) (HMR_0424No14)
   4.62963e-05 prot_Q0Z7S8 [peroxisome] + pmet_HMR_0424 [extracellular] → (4Z,7Z,10Z,13Z,16Z)-DPA [cytosol]

18207. (No1) (HMR_0428No1)
   4.62963e-05 prot_Q9Y2P4 [peroxisome] + pmet_HMR_0428 [extracellular] → (11Z,14Z)-eicosadienoic acid [cytosol]

18208. (No2) (HMR_0428No2)
   4.62963e-05 prot_P05413 [peroxisome] + pmet_HMR_0428 [extracellular] → (11Z,14Z)-eicosadienoic acid [cytosol]

18209. (No3) (HMR_0428No3)
   4.62963e-05 prot_Q6PCB7 [peroxisome] + pmet_HMR_0428 [extracellular] → (11Z,14Z)-eicosadienoic acid [cytosol]

18210. (No4) (HMR_0428No4)
   4.62963e-05 prot_P16671 [peroxisome] + pmet_HMR_0428 [extracellular] → (11Z,14Z)-eicosadienoic acid [cytosol]

18211. (No5) (HMR_0428No5)
   4.62963e-05 prot_Q5K4L6 [peroxisome] + pmet_HMR_0428 [extracellular] → (11Z,14Z)-eicosadienoic acid [cytosol]

18212. (No6) (HMR_0428No6)
   4.62963e-05 prot_P12104 [peroxisome] + pmet_HMR_0428 [extracellular] → (11Z,14Z)-eicosadienoic acid [cytosol]

18213. (No7) (HMR_0428No7)
   4.62963e-05 prot_P07148 [peroxisome] + pmet_HMR_0428 [extracellular] → (11Z,14Z)-eicosadienoic acid [cytosol]

18214. (No8) (HMR_0428No8)
   4.62963e-05 prot_O15540 [peroxisome] + pmet_HMR_0428 [extracellular] → (11Z,14Z)-eicosadienoic acid [cytosol]

18215. (No9) (HMR_0428No9)
   4.62963e-05 prot_Q01469 [peroxisome] + pmet_HMR_0428 [extracellular] → (11Z,14Z)-eicosadienoic acid [cytosol]

18216. (No10) (HMR_0428No10)
   4.62963e-05 prot_Q6P1M0 [peroxisome] + pmet_HMR_0428 [extracellular] → (11Z,14Z)-eicosadienoic acid [cytosol]

18217. (No11) (HMR_0428No11)
   4.62963e-05 prot_P51161 [peroxisome] + pmet_HMR_0428 [extracellular] → (11Z,14Z)-eicosadienoic acid [cytosol]

18218. (No12) (HMR_0428No12)
   4.62963e-05 prot_P15090 [peroxisome] + pmet_HMR_0428 [extracellular] → (11Z,14Z)-eicosadienoic acid [cytosol]

18219. (No13) (HMR_0428No13)
   4.62963e-05 prot_A6NFH5 [peroxisome] + pmet_HMR_0428 [extracellular] → (11Z,14Z)-eicosadienoic acid [cytosol]

18220. (No14) (HMR_0428No14)
   4.62963e-05 prot_Q0Z7S8 [peroxisome] + pmet_HMR_0428 [extracellular] → (11Z,14Z)-eicosadienoic acid [cytosol]

18221. (No1) (HMR_0432No1)
   4.62963e-05 prot_Q9Y2P4 [peroxisome] + pmet_HMR_0432 [extracellular] → (13Z,16Z)-docosadienoic acid [cytosol]

18222. (No2) (HMR_0432No2)
   4.62963e-05 prot_P05413 [peroxisome] + pmet_HMR_0432 [extracellular] → (13Z,16Z)-docosadienoic acid [cytosol]

18223. (No3) (HMR_0432No3)
   4.62963e-05 prot_Q6PCB7 [peroxisome] + pmet_HMR_0432 [extracellular] → (13Z,16Z)-docosadienoic acid [cytosol]

18224. (No4) (HMR_0432No4)
   4.62963e-05 prot_P16671 [peroxisome] + pmet_HMR_0432 [extracellular] → (13Z,16Z)-docosadienoic acid [cytosol]

18225. (No5) (HMR_0432No5)
   4.62963e-05 prot_Q5K4L6 [peroxisome] + pmet_HMR_0432 [extracellular] → (13Z,16Z)-docosadienoic acid [cytosol]

18226. (No6) (HMR_0432No6)
   4.62963e-05 prot_P12104 [peroxisome] + pmet_HMR_0432 [extracellular] → (13Z,16Z)-docosadienoic acid [cytosol]

18227. (No7) (HMR_0432No7)
   4.62963e-05 prot_P07148 [peroxisome] + pmet_HMR_0432 [extracellular] → (13Z,16Z)-docosadienoic acid [cytosol]

18228. (No8) (HMR_0432No8)
   4.62963e-05 prot_O15540 [peroxisome] + pmet_HMR_0432 [extracellular] → (13Z,16Z)-docosadienoic acid [cytosol]

18229. (No9) (HMR_0432No9)
   4.62963e-05 prot_Q01469 [peroxisome] + pmet_HMR_0432 [extracellular] → (13Z,16Z)-docosadienoic acid [cytosol]

18230. (No10) (HMR_0432No10)
   4.62963e-05 prot_Q6P1M0 [peroxisome] + pmet_HMR_0432 [extracellular] → (13Z,16Z)-docosadienoic acid [cytosol]

18231. (No11) (HMR_0432No11)
   4.62963e-05 prot_P51161 [peroxisome] + pmet_HMR_0432 [extracellular] → (13Z,16Z)-docosadienoic acid [cytosol]

18232. (No12) (HMR_0432No12)
   4.62963e-05 prot_P15090 [peroxisome] + pmet_HMR_0432 [extracellular] → (13Z,16Z)-docosadienoic acid [cytosol]

18233. (No13) (HMR_0432No13)
   4.62963e-05 prot_A6NFH5 [peroxisome] + pmet_HMR_0432 [extracellular] → (13Z,16Z)-docosadienoic acid [cytosol]

18234. (No14) (HMR_0432No14)
   4.62963e-05 prot_Q0Z7S8 [peroxisome] + pmet_HMR_0432 [extracellular] → (13Z,16Z)-docosadienoic acid [cytosol]

18235. (No1) (HMR_0436No1)
   4.62963e-05 prot_Q9Y2P4 [peroxisome] + pmet_HMR_0436 [extracellular] → 10,13,16-docosatriynoic acid [cytosol]

18236. (No2) (HMR_0436No2)
   4.62963e-05 prot_P05413 [peroxisome] + pmet_HMR_0436 [extracellular] → 10,13,16-docosatriynoic acid [cytosol]

18237. (No3) (HMR_0436No3)
   4.62963e-05 prot_Q6PCB7 [peroxisome] + pmet_HMR_0436 [extracellular] → 10,13,16-docosatriynoic acid [cytosol]

18238. (No4) (HMR_0436No4)
   4.62963e-05 prot_P16671 [peroxisome] + pmet_HMR_0436 [extracellular] → 10,13,16-docosatriynoic acid [cytosol]

18239. (No5) (HMR_0436No5)
   4.62963e-05 prot_Q5K4L6 [peroxisome] + pmet_HMR_0436 [extracellular] → 10,13,16-docosatriynoic acid [cytosol]

18240. (No6) (HMR_0436No6)
   4.62963e-05 prot_P12104 [peroxisome] + pmet_HMR_0436 [extracellular] → 10,13,16-docosatriynoic acid [cytosol]

18241. (No7) (HMR_0436No7)
   4.62963e-05 prot_P07148 [peroxisome] + pmet_HMR_0436 [extracellular] → 10,13,16-docosatriynoic acid [cytosol]

18242. (No8) (HMR_0436No8)
   4.62963e-05 prot_O15540 [peroxisome] + pmet_HMR_0436 [extracellular] → 10,13,16-docosatriynoic acid [cytosol]

18243. (No9) (HMR_0436No9)
   4.62963e-05 prot_Q01469 [peroxisome] + pmet_HMR_0436 [extracellular] → 10,13,16-docosatriynoic acid [cytosol]

18244. (No10) (HMR_0436No10)
   4.62963e-05 prot_Q6P1M0 [peroxisome] + pmet_HMR_0436 [extracellular] → 10,13,16-docosatriynoic acid [cytosol]

18245. (No11) (HMR_0436No11)
   4.62963e-05 prot_P51161 [peroxisome] + pmet_HMR_0436 [extracellular] → 10,13,16-docosatriynoic acid [cytosol]

18246. (No12) (HMR_0436No12)
   4.62963e-05 prot_P15090 [peroxisome] + pmet_HMR_0436 [extracellular] → 10,13,16-docosatriynoic acid [cytosol]

18247. (No13) (HMR_0436No13)
   4.62963e-05 prot_A6NFH5 [peroxisome] + pmet_HMR_0436 [extracellular] → 10,13,16-docosatriynoic acid [cytosol]

18248. (No14) (HMR_0436No14)
   4.62963e-05 prot_Q0Z7S8 [peroxisome] + pmet_HMR_0436 [extracellular] → 10,13,16-docosatriynoic acid [cytosol]

18249. (No1) (HMR_0476No1)
   9.4162e-05 prot_P21439 [peroxisome] + pmet_HMR_0476 [cytosol] → ADP [cytosol] + PC-LD pool [extracellular] + Pi [cytosol]